KBase model GCF_001908775.1: Lysine degradation
Organism: Xanthomonas hortorum pv. gardneri
3 reactions and 3 genes.
The model file names no subsystems; reactions are grouped by the subsystem or pathway that their identifiers have in BiGG, VMH, KEGG or MetaCyc, so a group may be only a fragment of its pathway.

1. 6-Amino-2-oxohexanoate cyclation
   2-Oxo-6-aminocaproate -> H2O + H+ + delta1-Piperideine-2-carboxylate  (cytosol)

2. L-Lysine 2,3-aminomutase, EC 5.4.3.2
   L-Lysine <-> L-beta-Lysine  (cytosol)
   Genes: BI317_RS11255

3. Butanoyl-CoA:(acceptor) 2,3-oxidoreductase, EC 1.3.1.44, 1.3.8.1
   NADH + H+ + Crotonyl-CoA -> NAD + Butyryl-CoA  (cytosol)
   Genes: BI317_RS15415 and BI317_RS17210